One subsystem of PJ (cumbof/muODE), a genome-scale metabolic model of an organism or community that the file does not name: 5 reactions and 2 genes.

reaction | equation | compartment | EC | gene rule | PMID
S-methyl-5'-thioadenosine:phosphate S-methyl-5-thio-alpha-D-ribosyl-transferase | Phosphate + 5-Methylthioadenosine <=> Adenine + methylthioribose-1-phosphate | cytosol | 2.4.2.28 | CP102285_1_2020 | -
5-Methylthio-5-deoxy-D-ribose-1-phosphate ketol-isomerase | methylthioribose-1-phosphate <=> methylthioribulose-1-phosphate | cytosol | 5.3.1.23 | CP102285_1_3858 | -
5-deoxyadenosine phosphorylase | Phosphate + 5'-Deoxyadenosine => Adenine + 5-Deoxyribose-1-phosphate | cytosol | 2.4.2.28 | CP102285_1_2020 | -
S-methyl-5-thioribose-1-phosphate isomerase | 5-Deoxyribose-1-phosphate <=> 5-deoxy-D-ribulose-1-phosphate-c0 | cytosol | 5.3.1.23 | CP102285_1_3858 | -
5-deoxyribulose-1-phosphate aldolase | 5-deoxy-D-ribulose-1-phosphate-c0 <=> Acetaldehyde + Glycerone-phosphate | cytosol | 4.1.2.62 | - | -

Genes: CP102285_1_2020, CP102285_1_3858

Subsystem: 5'-deoxyadenosine degradation I